Pentose and glucuronate interconversions in Liquorilactobacillus mali
Subsystem of Lactobacillus mali strain ATCC 27304 (Tjmoutinho/Lactobacillus), a genome-scale metabolic model of Liquorilactobacillus mali. It holds 6 reactions and 6 genes.
The model file names no subsystems; reactions are grouped by the subsystem or pathway that their identifiers have in BiGG, VMH, KEGG or MetaCyc, so a group may be only a fragment of its pathway.

1. D-xylose aldose-ketose-isomerase, EC 5.3.1.5
   Xylose <-> D-Lyxulose  (cytosol)
   Genes: 1618_._3_._peg_._476

2. UTP:alpha-D-glucose-1-phosphate uridylyltransferase, EC 2.7.7.9
   UTP + Glucose-1-phosphate <-> PPi + UDP-glucose  (cytosol)
   Genes: 1618_._3_._peg_._1170

3. UDP-glucose:NAD+ 6-oxidoreductase, EC 1.1.1.22
   H2O + 2 NAD + UDP-glucose <-> 2 NADH + 3 H+ + UDPglucuronate  (cytosol)
   Genes: 1618_._3_._peg_._1245

4. L-Arabitol:NADP+ 1-oxidoreductase, EC 1.1.1.21
   NADP + L-Lyxitol <-> NADPH + H+ + L-Arabinose  (cytosol)
   Genes: 1618_._3_._peg_._1374

5. L-Arabinose aldose-ketose-isomerase, EC 5.3.1.4
   L-Arabinose <-> L-Ribulose  (cytosol)
   Genes: 1618_._3_._peg_._191

6. L-xylulose 1-phosphate glycolaldehyde-lyase (glycerone-phosphate-forming), EC 4.1.2.19
   L-Xylulose 1-phosphate <-> Glycerone-phosphate + Glycolaldehyde  (cytosol)
   Genes: 1618_._3_._peg_._1475